Microbial metabolism in diverse environments - Mycolicibacterium smegmatis MC2 155 (part 3 of 3)
KEGG pathway msg01120
Organism: Mycolicibacterium smegmatis MC2 155 (Prokaryotes > Bacteria > Actinomycetota > Mycolicibacterium)
The steps and any description are KEGG's general ones. This genome's genes are matched to them by orthology.

## Further reactions
Cyclohexanone <=> epsilon-Caprolactone. Cyclohexanone + Oxygen + NADPH + H+ <=> epsilon-Caprolactone + NADP+ + H2O (R02231, EC 1.14.13.22). Catalysed by cyclohexanone monooxygenase: MSMEI_2507, MSMEI_5475.
epsilon-Caprolactone <=> 6-Hydroxyhexanoic acid. epsilon-Caprolactone + H2O <=> 6-Hydroxyhexanoic acid (R03751, EC 3.1.1.17, 3.1.1.83). Catalysed by gluconolactonase: MSMEI_1237; epsilon-lactone hydrolase: lipR.
N-Succinyl-LL-2,6-diaminoheptanedioate <=> LL-2,6-Diaminoheptanedioate. N-Succinyl-LL-2,6-diaminoheptanedioate + H2O <=> Succinate + LL-2,6-Diaminoheptanedioate (R02734, EC 3.5.1.18). Catalysed by succinyl-diaminopimelate desuccinylase: dapE (MSMEI_4975).
LL-2,6-Diaminoheptanedioate <=> meso-2,6-Diaminoheptanedioate (R02735, EC 5.1.1.7). Catalysed by diaminopimelate epimerase: dapF (MSMEI_2668).
meso-2,6-Diaminoheptanedioate <=> L-Lysine. meso-2,6-Diaminoheptanedioate <=> L-Lysine + CO2 (R00451, EC 4.1.1.20). Catalysed by diaminopimelate decarboxylase: MSMEI_4831, MSMEI_6037.
4-Hydroxy-3-methoxy-benzaldehyde <=> Vanillate. 4-Hydroxy-3-methoxy-benzaldehyde + NAD+ + H2O <=> Vanillate + NADH + H+ (R05699, EC 1.2.1.67). Catalysed by vanillin dehydrogenase: MSMEI_3943.
D-Fructose <=> D-Fructose 1-phosphate. Protein N(pi)-phospho-L-histidine + D-Fructose <=> Protein histidine + D-Fructose 1-phosphate (R03232, EC 2.7.1.202). Catalysed by fructose PTS system EIIBC or EIIC component: MSMEI_0083.
2-Hydroxycyclohexan-1-one <=> 1-Oxa-2-oxo-3-hydroxycycloheptane. NADPH + 2-Hydroxycyclohexan-1-one + H+ + Oxygen <=> NADP+ + 1-Oxa-2-oxo-3-hydroxycycloheptane + H2O (R06622, EC 1.14.13.22). Catalysed by cyclohexanone monooxygenase: MSMEI_2507, MSMEI_5475.
2-Carboxy-2,5-dihydro-5-oxofuran-2-acetate <=> 3-Carboxy-cis,cis-muconate (R03307, EC 5.5.1.2). Catalysed by 3-carboxy-cis,cis-muconate cycloisomerase: MSMEI_2541.
2-Carboxy-2,5-dihydro-5-oxofuran-2-acetate <=> 2-Oxo-2,3-dihydrofuran-5-acetate. 2-Carboxy-2,5-dihydro-5-oxofuran-2-acetate <=> 2-Oxo-2,3-dihydrofuran-5-acetate + CO2 (R03470, EC 4.1.1.44). Catalysed by 4-carboxymuconolactone decarboxylase: MSMEI_2470, MSMEI_2542, MSMEI_4715, MSMEI_5657, MSMEI_5697, MSMEI_5993, MSMEI_6361, MSMEI_6614.
D-Allose 6-phosphate <=> D-Allulose 6-phosphate (R09030, EC 5.3.1.6). Catalysed by ribose 5-phosphate isomerase B: MSMEI_3188, MSMEI_4566, MSMEI_6604.
3-Hydroxy-3-(4-methylpent-3-en-1-yl)glutaryl-CoA <=> 7-Methyl-3-oxo-6-octenoyl-CoA. 3-Hydroxy-3-(4-methylpent-3-en-1-yl)glutaryl-CoA <=> 7-Methyl-3-oxo-6-octenoyl-CoA + Acetate (R08090, EC 4.1.3.4). Catalysed by hydroxymethylglutaryl-CoA lyase: MSMEI_1979, MSMEI_2027.
7-Methyl-3-oxo-6-octenoyl-CoA <=> 5-Methylhex-4-enoyl-CoA + Acetyl-CoA. 7-Methyl-3-oxo-6-octenoyl-CoA + CoA <=> 5-Methylhex-4-enoyl-CoA + Acetyl-CoA (R08091, EC 2.3.1.16). Catalysed by acetyl-CoA acyltransferase: fadA6, MSMEI_4709, MSMEI_5064, fadA5.
(2E)-5-Methylhexa-2,4-dienoyl-CoA <=> 3-Hydroxy-5-methylhex-4-enoyl-CoA. (2E)-5-Methylhexa-2,4-dienoyl-CoA + H2O <=> 3-Hydroxy-5-methylhex-4-enoyl-CoA (R08093, EC 4.2.1.17). Catalysed by enoyl-CoA hydratase: echA17, echA12, MSMEI_4592, echA8; 3-hydroxyacyl-CoA dehydrogenase / enoyl-CoA hydratase / 3-hydroxybutyryl-CoA epimerase: fadB.
3-Hydroxy-5-methylhex-4-enoyl-CoA <=> 5-Methyl-3-oxo-4-hexenoyl-CoA. 3-Hydroxy-5-methylhex-4-enoyl-CoA + NAD+ <=> 5-Methyl-3-oxo-4-hexenoyl-CoA + NADH + H+ (R08094, EC 1.1.1.35). Catalysed by 3-hydroxyacyl-CoA dehydrogenase / enoyl-CoA hydratase / 3-hydroxybutyryl-CoA epimerase: fadB.
5-Methyl-3-oxo-4-hexenoyl-CoA <=> 3-Methylcrotonyl-CoA. 5-Methyl-3-oxo-4-hexenoyl-CoA + CoA <=> 3-Methylcrotonyl-CoA + Acetyl-CoA (R08095, EC 2.3.1.16). Catalysed by acetyl-CoA acyltransferase: fadA6, MSMEI_4709, MSMEI_5064, fadA5.
4-Hydroxyphenylglyoxylate <=> 4-Hydroxybenzaldehyde. 4-Hydroxyphenylglyoxylate <=> 4-Hydroxybenzaldehyde + CO2 (R02672, EC 4.1.1.7). Catalysed by benzoylformate decarboxylase: MSMEI_1567.
2-Chloromaleylacetate <=> 2-Maleylacetate. 2-Chloromaleylacetate + NADH <=> 2-Maleylacetate + NAD+ + Cl- (R05355, EC 1.3.1.32). Catalysed by maleylacetate reductase: MSMEI_6530.
O-Phospho-L-serine <=> 3-Phosphonooxypyruvate. O-Phospho-L-serine + 2-Oxoglutarate <=> 3-Phosphonooxypyruvate + L-Glutamate (R04173, EC 2.6.1.52). Catalysed by phosphoserine aminotransferase: serC (MSMEI_5534).
2,3,4,5-Tetrahydrodipicolinate <=> (2S,4S)-4-Hydroxy-2,3,4,5-tetrahydrodipicolinate. 2,3,4,5-Tetrahydrodipicolinate + NAD+ + H2O <=> (2S,4S)-4-Hydroxy-2,3,4,5-tetrahydrodipicolinate + NADH + H+ (R04198, EC 1.17.1.8). Catalysed by 4-hydroxy-tetrahydrodipicolinate reductase: MSMEI_0717, dapB (MSMEI_2600).
2,3,4,5-Tetrahydrodipicolinate <=> (2S,4S)-4-Hydroxy-2,3,4,5-tetrahydrodipicolinate. 2,3,4,5-Tetrahydrodipicolinate + NADP+ + H2O <=> (2S,4S)-4-Hydroxy-2,3,4,5-tetrahydrodipicolinate + NADPH + H+ (R04199, EC 1.17.1.8). Catalysed by 4-hydroxy-tetrahydrodipicolinate reductase: MSMEI_0717, dapB.
Protoanemonin <=> cis-Acetylacrylate. Protoanemonin + H2O <=> cis-Acetylacrylate (R05510, EC 3.1.1.45). Catalysed by carboxymethylenebutenolidase: MSMEI_2383, MSMEI_2605, MSMEI_3477.
2-Bromomaleylacetate <=> 2-Maleylacetate. 2-Bromomaleylacetate + NADH + H+ <=> 2-Maleylacetate + NAD+ + Bromide (R07781, EC 1.3.1.32). Catalysed by maleylacetate reductase: MSMEI_6530.
2,3,4,5-Tetrahydrodipicolinate <=> N-Succinyl-2-L-amino-6-oxoheptanedioate. Succinyl-CoA + 2,3,4,5-Tetrahydrodipicolinate + H2O <=> CoA + N-Succinyl-2-L-amino-6-oxoheptanedioate (R04365, EC 2.3.1.117). Catalysed by 2,3,4,5-tetrahydropyridine-2,6-dicarboxylate N-succinyltransferase: MSMEI_4976.
N-Succinyl-LL-2,6-diaminoheptanedioate <=> N-Succinyl-2-L-amino-6-oxoheptanedioate. N-Succinyl-LL-2,6-diaminoheptanedioate + 2-Oxoglutarate <=> N-Succinyl-2-L-amino-6-oxoheptanedioate + L-Glutamate (R04475, EC 2.6.1.17). Catalysed by acetylornithine/N-succinyldiaminopimelate aminotransferase: argD (MSMEI_3684); N-succinyldiaminopimelate aminotransferase: MSMEI_5573.
cis-4-Carboxymethylenebut-2-en-4-olide <=> 2-Maleylacetate. cis-4-Carboxymethylenebut-2-en-4-olide + H2O <=> 2-Maleylacetate (R03893, EC 3.1.1.45). Catalysed by carboxymethylenebutenolidase: MSMEI_2383, MSMEI_2605, MSMEI_3477.
Ethanol <=> Acetaldehyde. Ethanol + 2 Ferricytochrome c <=> 2 Ferrocytochrome c + Acetaldehyde + 2 H+ (R05198, EC 1.1.2.8). Catalysed by alcohol dehydrogenase (cytochrome c): MSMEI_3638.
1,2-Dichloroethane <=> 2-Chloroethanol. 1,2-Dichloroethane + H2O <=> 2-Chloroethanol + Hydrochloric acid (R05284, EC 3.8.1.5). Catalysed by haloalkane dehalogenase: dhmA1 (MSMEI_6149), dhaA (MSMEI_6656).
2-Chloroethanol <=> Chloroacetaldehyde. 2-Chloroethanol + 2 Ferricytochrome c <=> Chloroacetaldehyde + 2 Ferrocytochrome c + 2 H+ (R05285, EC 1.1.2.8). Catalysed by alcohol dehydrogenase (cytochrome c): MSMEI_3638.
Chloroacetaldehyde <=> Chloroacetic acid. Chloroacetaldehyde + NAD+ + H2O <=> Chloroacetic acid + NADH + H+ (R05286, EC 1.2.1.3). Catalysed by aldehyde dehydrogenase (NAD+): MSMEI_0302, MSMEI_0320, MSMEI_0442, aldA, MSMEI_2807, MSMEI_4675.
Chloroacetic acid <=> Glycolate. Chloroacetic acid + H2O <=> Glycolate + Hydrochloric acid (R05287, EC 3.8.1.2, 3.8.1.3). Catalysed by 2-haloacid dehalogenase: MSMEI_0112, MSMEI_3369, MSMEI_3961; haloacetate dehalogenase: MSMEI_1940, MSMEI_6526.
trans-1,3-Dichloropropene <=> trans-3-Chloro-2-propene-1-ol. trans-1,3-Dichloropropene + H2O <=> trans-3-Chloro-2-propene-1-ol + Hydrochloric acid (R05367, EC 3.8.1.5). Catalysed by haloalkane dehalogenase: dhmA1, dhaA.
trans-3-Chloro-2-propene-1-ol <=> trans-3-Chloroallyl aldehyde. trans-3-Chloro-2-propene-1-ol + NAD+ <=> trans-3-Chloroallyl aldehyde + NADH + H+ (R05233, EC 1.1.1.1). Catalysed by alcohol dehydrogenase: MSMEI_6652; S-(hydroxymethyl)glutathione dehydrogenase / alcohol dehydrogenase: adhB; acetaldehyde dehydrogenase / alcohol dehydrogenase: MSMEI_0269; alcohol dehydrogenase, propanol-preferring: MSMEI_2001, adhA, MSMEI_3826, MSMEI_6651.
trans-3-Chloroallyl aldehyde <=> trans-3-Chloroacrylic acid. trans-3-Chloroallyl aldehyde + H2O <=> trans-3-Chloroacrylic acid + 2 H+ (R05237, EC 1.2.1.3). Catalysed by aldehyde dehydrogenase (NAD+): MSMEI_0302, MSMEI_0320, MSMEI_0442, aldA, MSMEI_2807, MSMEI_4675.
cis-1,3-Dichloropropene <=> cis-3-Chloro-2-propene-1-ol. cis-1,3-Dichloropropene + H2O <=> cis-3-Chloro-2-propene-1-ol + Hydrochloric acid (R05368, EC 3.8.1.5). Catalysed by haloalkane dehalogenase: dhmA1, dhaA.
cis-3-Chloro-2-propene-1-ol <=> cis-3-Chloroallyl aldehyde. cis-3-Chloro-2-propene-1-ol + NAD+ <=> cis-3-Chloroallyl aldehyde + NADH + H+ (R05234, EC 1.1.1.1). Catalysed by alcohol dehydrogenase: MSMEI_6652; S-(hydroxymethyl)glutathione dehydrogenase / alcohol dehydrogenase: adhB; acetaldehyde dehydrogenase / alcohol dehydrogenase: MSMEI_0269; alcohol dehydrogenase, propanol-preferring: MSMEI_2001, adhA, MSMEI_3826, MSMEI_6651.
cis-3-Chloroallyl aldehyde <=> cis-3-Chloroacrylic acid. cis-3-Chloroallyl aldehyde + H2O <=> cis-3-Chloroacrylic acid + 2 H+ (R05238, EC 1.2.1.3). Catalysed by aldehyde dehydrogenase (NAD+): MSMEI_0302, MSMEI_0320, MSMEI_0442, aldA, MSMEI_2807, MSMEI_4675.
1,3,4,6-Tetrachloro-1,4-cyclohexadiene <=> 2,4,5-Trichloro-2,5-cyclohexadiene-1-ol. 1,3,4,6-Tetrachloro-1,4-cyclohexadiene + H2O <=> 2,4,5-Trichloro-2,5-cyclohexadiene-1-ol + Hydrochloric acid (R05369, EC 3.8.1.5). Catalysed by haloalkane dehalogenase: dhmA1, dhaA.
2,4,5-Trichloro-2,5-cyclohexadiene-1-ol <=> 2,5-Dichloro-2,5-cyclohexadiene-1,4-diol. 2,4,5-Trichloro-2,5-cyclohexadiene-1-ol + H2O <=> 2,5-Dichloro-2,5-cyclohexadiene-1,4-diol + Hydrochloric acid (R05370, EC 3.8.1.5). Catalysed by haloalkane dehalogenase: dhmA1, dhaA.
Hydroxylaminobenzene <=> 2-Aminophenol. 2-Aminophenol <=> Hydroxylaminobenzene (R05383, EC 5.4.4.1). Catalysed by (hydroxyamino)benzene mutase: MSMEI_3375.
Benzoylacetyl-CoA <=> Benzoyl-CoA. Benzoylacetyl-CoA + CoA <=> Benzoyl-CoA + Acetyl-CoA (R05506, EC 2.3.1.16). Catalysed by acetyl-CoA acyltransferase: fadA6, MSMEI_4709, MSMEI_5064, fadA5.
3-(2,3-Dihydroxyphenyl)propanoate <=> 2-Hydroxy-6-oxonona-2,4-diene-1,9-dioate. 3-(2,3-Dihydroxyphenyl)propanoate + Oxygen <=> 2-Hydroxy-6-oxonona-2,4-diene-1,9-dioate (R04376, EC 1.13.11.16). Catalysed by 2,3-dihydroxyphenylpropionate 1,2-dioxygenase: MSMEI_4740.
3-(3-Hydroxyphenyl)propanoic acid <=> 3-(2,3-Dihydroxyphenyl)propanoate. 3-(3-Hydroxyphenyl)propanoic acid + Oxygen + NADH + H+ <=> 3-(2,3-Dihydroxyphenyl)propanoate + H2O + NAD+ (R06786, EC 1.14.13.127). Catalysed by 3-(3-hydroxy-phenyl)propionate hydroxylase: MSMEI_4741.
Phenylpropanoate <=> cis-3-(Carboxy-ethyl)-3,5-cyclo-hexadiene-1,2-diol. Phenylpropanoate + Oxygen + NADH + H+ <=> cis-3-(Carboxy-ethyl)-3,5-cyclo-hexadiene-1,2-diol + NAD+ (R06782, EC 1.14.12.19). Catalysed by 3-phenylpropionate/trans-cinnamate dioxygenase ferredoxin reductase component: MSMEI_1424, MSMEI_3512; 3-phenylpropionate/trans-cinnamate dioxygenase ferredoxin component: MSMEI_1426.
4-Chlorocatechol <=> 3-Chloro-cis,cis-muconate. 4-Chlorocatechol + Oxygen <=> 3-Chloro-cis,cis-muconate (R04258, EC 1.13.11.1). Catalysed by catechol 1,2-dioxygenase: MSMEI_1871.
Lactoyl-CoA <=> (S)-Lactate. Lactoyl-CoA + Acetate <=> (S)-Lactate + Acetyl-CoA (R05508, EC 2.8.3.1). Catalysed by propionate CoA-transferase: MSMEI_4070.
cis-2-Chloro-4-carboxymethylenebut-2-en-1,4-olide <=> 2-Chloromaleylacetate. cis-2-Chloro-4-carboxymethylenebut-2-en-1,4-olide + H2O <=> 2-Chloromaleylacetate (R05511, EC 3.1.1.45). Catalysed by carboxymethylenebutenolidase: MSMEI_2383, MSMEI_2605, MSMEI_3477.
trans-4-Carboxymethylenebut-2-en-4-olide <=> 2-Maleylacetate. trans-4-Carboxymethylenebut-2-en-4-olide + H2O <=> 2-Maleylacetate (R06838, EC 3.1.1.45). Catalysed by carboxymethylenebutenolidase: MSMEI_2383, MSMEI_2605, MSMEI_3477.
Urea-1-carboxylate <=> CO2. Urea-1-carboxylate + H2O <=> 2 CO2 + 2 Ammonia (R00005, EC 3.5.1.54). Catalysed by allophanate hydrolase: MSMEI_2135.
D-Mannonate <=> 2-Dehydro-3-deoxy-D-gluconate. D-Mannonate <=> 2-Dehydro-3-deoxy-D-gluconate + H2O (R05606, EC 4.2.1.8). Catalysed by mannonate dehydratase: MSMEI_2836.
N-Cyclohexylformamide <=> Cyclohexyl isocyanide. N-Cyclohexylformamide <=> Cyclohexyl isocyanide + H2O (R05771, EC 4.2.1.103). Catalysed by cyclohexyl-isocyanide hydratase: MSMEI_3286.
(4S,7R)-4-Isopropenyl-7-methyl-2-oxo-oxepanone <=> (3S)-6-Hydroxy-3-isopropenyl-heptanoate. (4S,7R)-4-Isopropenyl-7-methyl-2-oxo-oxepanone + H2O <=> (3S)-6-Hydroxy-3-isopropenyl-heptanoate (R06392, EC 3.1.1.83). Catalysed by epsilon-lactone hydrolase: lipR.
(R)-Limonene <=> Limonene-1,2-epoxide. (R)-Limonene + NADH + Oxygen + H+ <=> Limonene-1,2-epoxide + NAD+ + H2O (R06398, EC 1.14.13.107). Catalysed by limonene 1,2-monooxygenase: MSMEI_5948.
Limonene-1,2-epoxide <=> Limonene-1,2-diol. Limonene-1,2-epoxide + H2O <=> Limonene-1,2-diol (R05784, EC 3.3.2.8). Catalysed by limonene-1,2-epoxide hydrolase: MSMEI_2632.
2,5-Dichloro-carboxymethylenebut-2-en-4-olide <=> 2,5-Dichloro-4-oxohex-2-enedioate. 2,5-Dichloro-carboxymethylenebut-2-en-4-olide + H2O <=> 2,5-Dichloro-4-oxohex-2-enedioate (R06835, EC 3.1.1.45). Catalysed by carboxymethylenebutenolidase: MSMEI_2383, MSMEI_2605, MSMEI_3477.
2,5-Dichloro-4-oxohex-2-enedioate <=> 2-Chloro-3-oxoadipate. 2,5-Dichloro-4-oxohex-2-enedioate + 2 NADH + 2 H+ <=> 2-Chloro-3-oxoadipate + Hydrochloric acid + 2 NAD+ (R06848, EC 1.3.1.32). Catalysed by maleylacetate reductase: MSMEI_6530.
1-Hydroxymethylnaphthalene <=> 1-Naphthaldehyde. 1-Hydroxymethylnaphthalene + NAD+ <=> 1-Naphthaldehyde + NADH + H+ (R06917, EC 1.1.1.1). Catalysed by alcohol dehydrogenase: MSMEI_6652; S-(hydroxymethyl)glutathione dehydrogenase / alcohol dehydrogenase: adhB; acetaldehyde dehydrogenase / alcohol dehydrogenase: MSMEI_0269; alcohol dehydrogenase, propanol-preferring: MSMEI_2001, adhA, MSMEI_3826, MSMEI_6651.
(2-Naphthyl)methanol <=> 2-Naphthaldehyde. (2-Naphthyl)methanol + NAD+ <=> 2-Naphthaldehyde + NADH + H+ (R06927, EC 1.1.1.1). Catalysed by alcohol dehydrogenase: MSMEI_6652; S-(hydroxymethyl)glutathione dehydrogenase / alcohol dehydrogenase: adhB; acetaldehyde dehydrogenase / alcohol dehydrogenase: MSMEI_0269; alcohol dehydrogenase, propanol-preferring: MSMEI_2001, adhA, MSMEI_3826, MSMEI_6651.
Phenylacetonitrile <=> 2-Phenylacetamide. Phenylacetonitrile + H2O <=> 2-Phenylacetamide (R07854, EC 4.2.1.84). Catalysed by nitrile hydratase subunit alpha: MSMEI_0371; nitrile hydratase subunit beta: MSMEI_0370.
2-Phenylacetamide <=> Phenylacetic acid. 2-Phenylacetamide + H2O <=> Phenylacetic acid + Ammonia (R02540, EC 3.5.1.4). Catalysed by amidase: MSMEI_0472, amiC, MSMEI_3425, amiA2, MSMEI_6493.
Phenylacetonitrile <=> Phenylacetic acid. Phenylacetonitrile + 2 H2O <=> Phenylacetic acid + Ammonia (R07855, EC 3.5.5.1). Catalysed by nitrilase: MSMEI_1088, MSMEI_4039, MSMEI_5227.
alpha-Oxo-benzeneacetic acid <=> Benzaldehyde. alpha-Oxo-benzeneacetic acid <=> Benzaldehyde + CO2 (R01764, EC 4.1.1.7). Catalysed by benzoylformate decarboxylase: MSMEI_1567.
beta-1,2,3,4,5,6-Hexachlorocyclohexane <=> beta-2,3,4,5,6-Pentachlorocyclohexanol. beta-1,2,3,4,5,6-Hexachlorocyclohexane + H2O <=> beta-2,3,4,5,6-Pentachlorocyclohexanol + Hydrochloric acid (R07669, EC 3.8.1.5). Catalysed by haloalkane dehalogenase: dhmA1, dhaA.
beta-2,3,4,5,6-Pentachlorocyclohexanol <=> beta-2,3,5,6-Tetrachloro-1,4-cyclohexanediol. beta-2,3,4,5,6-Pentachlorocyclohexanol + H2O <=> beta-2,3,5,6-Tetrachloro-1,4-cyclohexanediol + Hydrochloric acid (R07670, EC 3.8.1.5). Catalysed by haloalkane dehalogenase: dhmA1, dhaA.
Bromoxynil <=> 3,5-Dibromo-4-hydroxybenzamide. Bromoxynil + H2O <=> 3,5-Dibromo-4-hydroxybenzamide (R07780, EC 4.2.1.84). Catalysed by nitrile hydratase subunit alpha: MSMEI_0371; nitrile hydratase subunit beta: MSMEI_0370.
Thiobenzamide <=> Thiobenzamide S-oxide. Thiobenzamide + Oxygen + NADPH + H+ <=> Thiobenzamide S-oxide + NADP+ + H2O (R07836, EC 1.14.13.-). Catalysed by monooxygenase: ethA (MSMEI_6272).
Thiobenzamide S-oxide <=> Thiobenzamide S,S-dioxide. Thiobenzamide S-oxide + NADPH + H+ + Oxygen <=> Thiobenzamide S,S-dioxide + NADP+ + H2O (R07837, EC 1.14.13.-). Catalysed by monooxygenase: ethA.
Benzonitrile <=> Benzoate. Benzonitrile + 2 H2O <=> Benzoate + Ammonia (R05591, EC 3.5.5.1). Catalysed by nitrilase: MSMEI_1088, MSMEI_4039, MSMEI_5227.
Benzonitrile <=> Benzamide. Benzonitrile + H2O <=> Benzamide (R05596, EC 4.2.1.84). Catalysed by nitrile hydratase subunit alpha: MSMEI_0371; nitrile hydratase subunit beta: MSMEI_0370.
Benzamide <=> Benzoate. Benzamide + H2O <=> Benzoate + Ammonia (R05590, EC 3.5.1.4). Catalysed by amidase: MSMEI_0472, amiC, MSMEI_3425, amiA2, MSMEI_6493.
2,4-Diamino-6-nitrotoluene <=> 2,4-Diamino-6-hydroxylaminotoluene (R08034, EC 1.12.99.6). Catalysed by hydrogenase large subunit: MSMEI_2652; hydrogenase small subunit: MSMEI_2653; uptake hydrogenase small subunit: MSMEI_2206; uptake hydrogenase large subunit: MSMEI_2207.
2,4-Diamino-6-nitrotoluene <=> 4-Acetamido-2-amino-6-nitrotoluene. 2,4-Diamino-6-nitrotoluene + Acetyl-CoA <=> 4-Acetamido-2-amino-6-nitrotoluene + CoA (R08036, EC 2.3.1.5). Catalysed by arylamine N-acetyltransferase: nat (MSMEI_0299).
Links (R)-(+)-Citronellal and Citronellate. (R)-(+)-Citronellal + NAD+ + H2O <=> Citronellate + NADH + H+ (R08087, EC 1.2.1.-). Catalysed by citronellol/citronellal dehydrogenase: MSMEI_1854, MSMEI_4757.
Links (S)-(-)-Citronellal and Citronellate. (S)-(-)-Citronellal + NAD+ + H2O <=> Citronellate + NADH + H+ (R08096, EC 1.2.1.-). Catalysed by citronellol/citronellal dehydrogenase: MSMEI_1854, MSMEI_4757.
2-Fluorobenzoate <=> 2-Fluorocyclohexadiene-cis,cis-1,2-diol-1-carboxylate. 2-Fluorobenzoate + NADH + H+ + Oxygen <=> 2-Fluorocyclohexadiene-cis,cis-1,2-diol-1-carboxylate + NAD+ (R08100, EC 1.14.12.10). Catalysed by benzoate/toluate 1,2-dioxygenase subunit alpha: MSMEI_1868; benzoate/toluate 1,2-dioxygenase subunit beta: MSMEI_1867; benzoate/toluate 1,2-dioxygenase reductase component: MSMEI_1866.
2-Fluorobenzoate <=> 6-Fluorocyclohexadiene-cis,cis-1,2-diol-1-carboxylate. 2-Fluorobenzoate + NADH + H+ + Oxygen <=> 6-Fluorocyclohexadiene-cis,cis-1,2-diol-1-carboxylate + NAD+ (R08101, EC 1.14.12.10). Catalysed by benzoate/toluate 1,2-dioxygenase subunit alpha: MSMEI_1868; benzoate/toluate 1,2-dioxygenase subunit beta: MSMEI_1867; benzoate/toluate 1,2-dioxygenase reductase component: MSMEI_1866.
3-Fluorocatechol <=> 2-Fluoro-cis,cis-muconate. 3-Fluorocatechol + Oxygen <=> 2-Fluoro-cis,cis-muconate (R08114, EC 1.13.11.1). Catalysed by catechol 1,2-dioxygenase: MSMEI_1871.
5-Fluoromuconolactone <=> 2-Maleylacetate. 5-Fluoromuconolactone + H2O <=> 2-Maleylacetate + Hydrofluoric acid (R08120, EC 3.1.1.45). Catalysed by carboxymethylenebutenolidase: MSMEI_2383, MSMEI_2605, MSMEI_3477.
4-Fluorocatechol <=> 3-Fluoro-cis,cis-muconate. 4-Fluorocatechol + Oxygen <=> 3-Fluoro-cis,cis-muconate (R08115, EC 1.13.11.1). Catalysed by catechol 1,2-dioxygenase: MSMEI_1871.
4-Fluoromuconolactone <=> 2-Maleylacetate. 4-Fluoromuconolactone + H2O <=> 2-Maleylacetate + Hydrofluoric acid (R08121, EC 3.1.1.45). Catalysed by carboxymethylenebutenolidase: MSMEI_2383, MSMEI_2605, MSMEI_3477.
3-Fluorobenzoate <=> 3-Fluorocyclohexadiene-cis,cis-1,2-diol-1-carboxylate. 3-Fluorobenzoate + NADH + Oxygen + H+ <=> 3-Fluorocyclohexadiene-cis,cis-1,2-diol-1-carboxylate + NAD+ (R08108, EC 1.14.12.10). Catalysed by benzoate/toluate 1,2-dioxygenase subunit alpha: MSMEI_1868; benzoate/toluate 1,2-dioxygenase subunit beta: MSMEI_1867; benzoate/toluate 1,2-dioxygenase reductase component: MSMEI_1866.
3-Fluorobenzoate <=> 5-Fluorocyclohexadiene-cis,cis-1,2-diol-1-carboxylate. 3-Fluorobenzoate + NADH + H+ + Oxygen <=> 5-Fluorocyclohexadiene-cis,cis-1,2-diol-1-carboxylate + NAD+ (R08109, EC 1.14.12.10). Catalysed by benzoate/toluate 1,2-dioxygenase subunit alpha: MSMEI_1868; benzoate/toluate 1,2-dioxygenase subunit beta: MSMEI_1867; benzoate/toluate 1,2-dioxygenase reductase component: MSMEI_1866.
4-Fluorobenzoate <=> 4-Fluorocyclohexadiene-cis,cis-1,2-diol-1-carboxylate. 4-Fluorobenzoate + NADH + H+ + Oxygen <=> 4-Fluorocyclohexadiene-cis,cis-1,2-diol-1-carboxylate + NAD+ (R08110, EC 1.14.12.10). Catalysed by benzoate/toluate 1,2-dioxygenase subunit alpha: MSMEI_1868; benzoate/toluate 1,2-dioxygenase subunit beta: MSMEI_1867; benzoate/toluate 1,2-dioxygenase reductase component: MSMEI_1866.
Tetrachlorocatechol <=> Tetrachloro-cis,cis-muconate. Tetrachlorocatechol + Oxygen <=> Tetrachloro-cis,cis-muconate (R09134, EC 1.13.11.1). Catalysed by catechol 1,2-dioxygenase: MSMEI_1871.
2,3,5-Trichlorodienelactone <=> 2,3,5-Trichloromaleylacetate. 2,3,5-Trichlorodienelactone + H2O <=> 2,3,5-Trichloromaleylacetate (R09136, EC 3.1.1.45). Catalysed by carboxymethylenebutenolidase: MSMEI_2383, MSMEI_2605, MSMEI_3477.
2,3,5-Trichloromaleylacetate <=> 2,4-Dichloro-3-oxoadipate. 2,3,5-Trichloromaleylacetate + 2 NADH + 2 H+ <=> 2,4-Dichloro-3-oxoadipate + 2 NAD+ + Hydrochloric acid (R09137, EC 1.3.1.32). Catalysed by maleylacetate reductase: MSMEI_6530.
2,3,5-Trichloromaleylacetate <=> 2,4-Dichloro-3-oxoadipate. 2,3,5-Trichloromaleylacetate + 2 NADPH + 2 H+ <=> 2,4-Dichloro-3-oxoadipate + 2 NADP+ + Hydrochloric acid (R09138, EC 1.3.1.32). Catalysed by maleylacetate reductase: MSMEI_6530.
3-Chloro-2-methyldienelactone <=> 3-Chloro-2-methylmaleylacetate. 3-Chloro-2-methyldienelactone + H2O <=> 3-Chloro-2-methylmaleylacetate (R09220, EC 3.1.1.45). Catalysed by carboxymethylenebutenolidase: MSMEI_2383, MSMEI_2605, MSMEI_3477.
2-Chloro-5-methyl-cis-dienelactone <=> 2-Chloro-5-methylmaleylacetate. 2-Chloro-5-methyl-cis-dienelactone + H2O <=> 2-Chloro-5-methylmaleylacetate (R09222, EC 3.1.1.45). Catalysed by carboxymethylenebutenolidase: MSMEI_2383, MSMEI_2605, MSMEI_3477.
2-Chloro-5-methylmaleylacetate <=> 5-Methylmaleylacetate. 2-Chloro-5-methylmaleylacetate + NADH + H+ <=> 5-Methylmaleylacetate + NAD+ + Hydrochloric acid (R09223, EC 1.3.1.32). Catalysed by maleylacetate reductase: MSMEI_6530.
5-Methylmaleylacetate <=> 2-Methyl-3-oxoadipate. 5-Methylmaleylacetate + NADH + H+ <=> 2-Methyl-3-oxoadipate + NAD+ (R09224, EC 1.3.1.32). Catalysed by maleylacetate reductase: MSMEI_6530.
(S)-Limonene <=> (4S)-Limonene-1,2-epoxide. (S)-Limonene + NADH + H+ + Oxygen <=> (4S)-Limonene-1,2-epoxide + NAD+ + H2O (R09385, EC 1.14.13.107). Catalysed by limonene 1,2-monooxygenase: MSMEI_5948.
(4S)-Limonene-1,2-epoxide <=> (1R,2R,4S)-Limonene-1,2-diol. (4S)-Limonene-1,2-epoxide + H2O <=> (1R,2R,4S)-Limonene-1,2-diol (R09387, EC 3.3.2.8). Catalysed by limonene-1,2-epoxide hydrolase: MSMEI_2632.
(S)-Limonene <=> (4S)-Limonene-1,2-epoxide. (S)-Limonene + NADPH + Oxygen + H+ <=> (4S)-Limonene-1,2-epoxide + NADP+ + H2O (R09389, EC 1.14.13.107). Catalysed by limonene 1,2-monooxygenase: MSMEI_5948.
(R)-Limonene <=> Limonene-1,2-epoxide. (R)-Limonene + NADPH + Oxygen + H+ <=> Limonene-1,2-epoxide + NADP+ + H2O (R09393, EC 1.14.13.107). Catalysed by limonene 1,2-monooxygenase: MSMEI_5948.
Cholesterol <=> Cholest-4-en-3-one. Cholesterol + NAD+ <=> Cholest-4-en-3-one + NADH + H+ (R09920, EC 1.1.1.145, 5.3.3.1). Catalysed by 3beta-hydroxy-Delta5-steroid dehydrogenase / steroid Delta-isomerase: MSMEI_5091.
1D-chiro-Inositol <=> 1-Keto-D-chiro-inositol. 1D-chiro-Inositol + NAD+ <=> 1-Keto-D-chiro-inositol + NADH + H+ (R09951, EC 1.1.1.369). Catalysed by myo-inositol 2-dehydrogenase / D-chiro-inositol 1-dehydrogenase: MSMEI_4532, MSMEI_4547.
5alpha-Androstane-3,17-dione <=> Androstenedione. 5alpha-Androstane-3,17-dione + Acceptor <=> Androstenedione + Reduced acceptor (R01834, EC 1.3.99.5). Catalysed by 3-oxo-5alpha-steroid 4-dehydrogenase: MSMEI_2799.
5-Androstene-3,17-dione <=> Androstenedione (R09955, EC 5.3.3.1). Catalysed by steroid Delta-isomerase: MSMEI_5120, MSMEI_5708, MSMEI_6613.
Links beta-Citronellol and (R)-(+)-Citronellal. beta-Citronellol + NAD+ <=> (R)-(+)-Citronellal + NADH + H+ (R10125, EC 1.1.1.-). Catalysed by citronellol/citronellal dehydrogenase: MSMEI_1854, MSMEI_4757.
Links (-)-Citronellol and (S)-(-)-Citronellal. (-)-Citronellol + NAD+ <=> (S)-(-)-Citronellal + NADH + H+ (R10126, EC 1.1.1.-). Catalysed by citronellol/citronellal dehydrogenase: MSMEI_1854, MSMEI_4757.
Methanesulfonic acid <=> Sulfite. Methanesulfonic acid + Reduced FMN + Oxygen <=> FMN + Sulfite + H2O + Formaldehyde (R10206, EC 1.14.14.34, 1.14.14.5). Catalysed by FMN reductase: MSMEI_2731; alkanesulfonate monooxygenase: MSMEI_2588, MSMEI_3760, MSMEI_4004, MSMEI_4426.
Oxamate <=> Ammonia + Oxalate. Oxamate + H2O <=> Oxalate + Ammonia (R11617, EC 3.5.1.126). Catalysed by oxamate amidohydrolase: MSMEI_1576.
2-Aminoethylphosphonate <=> Phosphonoacetaldehyde. 2-Aminoethylphosphonate + Oxygen + H2O <=> Phosphonoacetaldehyde + Ammonia + Hydrogen peroxide (R13389, EC 1.5.3.27). Catalysed by 2-(methylaminoethyl)phosphonate oxidase: MSMEI_0281.
3,24-Dioxocholest-4-en-26-oyl-CoA <=> 3-Oxochol-4-en-24-oyl-CoA. 3,24-Dioxocholest-4-en-26-oyl-CoA + CoA <=> 3-Oxochol-4-en-24-oyl-CoA + Propanoyl-CoA (R13467, EC 2.3.1.16). Catalysed by acetyl-CoA acyltransferase: fadA6, MSMEI_4709, MSMEI_5064, fadA5.
3-Oxochol-4-en-24-oyl-CoA <=> 3-Oxochol-4,22-dien-24-oyl-CoA. 3-Oxochol-4-en-24-oyl-CoA + Acceptor <=> 3-Oxochol-4,22-dien-24-oyl-CoA + Reduced acceptor (R13468, EC 1.3.99.-). Catalysed by 3-oxochol-4-en-24-oyl-CoA dehydrogenase: fadE34 (MSMEI_5880).
(22S)-Hydroxy-3-oxochol-4-en-24-oyl-CoA <=> 3,22-Dioxochol-4-en-24-oyl-CoA. (22S)-Hydroxy-3-oxochol-4-en-24-oyl-CoA + NAD+ <=> 3,22-Dioxochol-4-en-24-oyl-CoA + NADH + H+ (R13470, EC 1.1.1.-). Catalysed by (22S)-hydroxy-3-oxochol-4-en-24-oyl-CoA dehydrogenase: MSMEI_5743.
3,22-Dioxochol-4-en-24-oyl-CoA <=> 3-Oxopregnene-20-carboxyl-CoA. 3,22-Dioxochol-4-en-24-oyl-CoA + CoA <=> 3-Oxopregnene-20-carboxyl-CoA + Acetyl-CoA (R13471, EC 2.3.1.16). Catalysed by acetyl-CoA acyltransferase: fadA6, MSMEI_4709, MSMEI_5064, fadA5.
3-Oxo-4,17-pregnadiene-20-carboxyl-CoA <=> 17-Hydroxy-3-oxo-4-pregnene-20-carboxyl-CoA. 3-Oxo-4,17-pregnadiene-20-carboxyl-CoA + H2O <=> 17-Hydroxy-3-oxo-4-pregnene-20-carboxyl-CoA (R13473, EC 4.2.1.-). Catalysed by 3-oxo-4,17-pregnadiene-20-carboxyl-CoA hydratase alpha subunit: MSMEI_5831; 3-oxo-4,17-pregnadiene-20-carboxyl-CoA hydratase beta subunit: MSMEI_5830.
17-Hydroxy-3-oxo-4-pregnene-20-carboxyl-CoA <=> Androstenedione. 17-Hydroxy-3-oxo-4-pregnene-20-carboxyl-CoA <=> Androstenedione + Propanoyl-CoA (R13474, EC 4.1.3.-). Catalysed by 17-hydroxy-3-oxo-4-pregnene-20-carboxyl-CoA lyase: ltp2 (MSMEI_5829).
(2E)-3-[(3aS,4S,5R,7aS)-5-Hydroxy-7a-methyl-1-oxooctahydro-1H-inden-4-yl]prop-2-enoyl-CoA <=> 3-[(3aS,4S,5R,7aS)-5-Hydroxy-7a-methyl-1-oxooctahydro-1H-inden-4-yl]-3-hydroxypropanoyl-CoA. (2E)-3-[(3aS,4S,5R,7aS)-5-Hydroxy-7a-methyl-1-oxooctahydro-1H-inden-4-yl]prop-2-enoyl-CoA + H2O <=> 3-[(3aS,4S,5R,7aS)-5-Hydroxy-7a-methyl-1-oxooctahydro-1H-inden-4-yl]-3-hydroxypropanoyl-CoA (R13477, EC 4.2.1.-). Catalysed by enoyl-CoA hydratase: MSMEI_2149.
3-[(3aS,4S,5R,7aS)-5-Hydroxy-7a-methyl-1-oxooctahydro-1H-inden-4-yl]-3-oxopropanoyl-CoA <=> (3aS,4S,5R,7aS)-5-Hydroxy-7a-methyl-1-oxooctahydro-1H-indene-4-carboxyl-CoA + Acetyl-CoA. 3-[(3aS,4S,5R,7aS)-5-Hydroxy-7a-methyl-1-oxooctahydro-1H-inden-4-yl]-3-oxopropanoyl-CoA + CoA <=> (3aS,4S,5R,7aS)-5-Hydroxy-7a-methyl-1-oxooctahydro-1H-indene-4-carboxyl-CoA + Acetyl-CoA (R13479, EC 2.3.1.16). Catalysed by acetyl-CoA acyltransferase: fadA6, MSMEI_4709, MSMEI_5064, fadA5.
(3aS,4S,5R,7aS)-5-Hydroxy-7a-methyl-1-oxooctahydro-1H-indene-4-carboxyl-CoA <=> (7aS)-7a-Methyl-1,5-dioxo-2,3,5,6,7,7a-hexahydro-1H-indene-4-carboxyl-CoA (R13480). Catalysed by hydroxylacyl dehydrogenase: MSMEI_5851; acyl-CoA dehydrogenase: MSMEI_5843.
(3R)-2-(2-carboxyethyl)-3-methyl-6-oxocyclohex-1-ene-1-carboxyl-CoA <=> 9-Carboxy-6-methyl-3,7-dioxononanoyl-CoA. (3R)-2-(2-carboxyethyl)-3-methyl-6-oxocyclohex-1-ene-1-carboxyl-CoA + H2O <=> 9-Carboxy-6-methyl-3,7-dioxononanoyl-CoA (R13482, EC 4.1.-.-). Catalysed by COCHEA-CoA hydrolase alpha subunit: MSMEI_5841; COCHEA-CoA hydrolase beta subunit: MSMEI_5842.
9-Carboxy-6-methyl-3,7-dioxononanoyl-CoA <=> 7-Carboxy-4-methyl-5-oxoheptanoyl-CoA. 9-Carboxy-6-methyl-3,7-dioxononanoyl-CoA + CoA <=> 7-Carboxy-4-methyl-5-oxoheptanoyl-CoA + Acetyl-CoA (R13483, EC 2.3.1.16). Catalysed by acetyl-CoA acyltransferase: fadA6, MSMEI_4709, MSMEI_5064, fadA5.
Guanidine <=> Carboxyguanidine. ATP + Guanidine + HCO3- <=> ADP + Orthophosphate + Carboxyguanidine (R13626, EC 6.3.4.26). Catalysed by urea/guanidine carboxylase: MSMEI_2134.
Carboxyguanidine <=> Urea-1-carboxylate. Carboxyguanidine + H2O <=> Urea-1-carboxylate + Ammonia (R13628, EC 3.5.1.140). Catalysed by carboxyguanidine deiminase: MSMEI_2132; carboxyguanidine deiminase: MSMEI_2133.

## Other genes on the map
MSMEI_3890: L-carnitine dehydratase/bile acid-inducible protein F [K01796; EC 5.1.99.4]
MSMEI_4012: L-carnitine dehydratase/bile acid-inducible protein F [K01796; EC 5.1.99.4]
MSMEI_5050: Alpha-methylacyl-CoA racemase Mcr [K01796; EC 5.1.99.4]
far (MSMEI_5582): Fatty-acid-CoA racemase Far [K01796; EC 5.1.99.4]
MSMEI_5367: Alkanesulfonate monooxygenase [K17228; EC 1.14.14.35]
MSMEI_5833: Acyl-CoA dehydrogenase FadE28 [K22821; EC 1.3.99.-]
MSMEI_5832: Acyl-CoA dehydrogenase FadE29 [K22822; EC 1.3.99.-]
MSMEI_5782: MaoC-like dehydratase [K28218; EC 4.2.1.-]
fadE33 (MSMEI_5856): Acyl-CoA dehydrogenase FadE33 [K28221; EC 1.3.99.-]
MSMEI_5838: Short-chain dehydrogenase/reductase SDR [K28225; EC 1.1.-.-]
echA20 (MSMEI_5840): Enoyl-CoA hydratase/isomerase [K28227; EC 4.1.-.-]
fadE31 (MSMEI_5854): Acyl-CoA dehydrogenase [K28230; EC 1.3.99.-]
fadE32 (MSMEI_5855): Acyl-CoA dehydrogenase FadE32 [K28231; EC 1.3.99.-]
MSMEI_4722: Enoyl-CoA hydratase/isomerase [K28232; EC 4.2.1.-]
echA13 (MSMEI_5727): putative enoyl-CoA hydratase echA13 [K28232; EC 4.2.1.-]

## Modules complete in this genome
Ectoine biosynthesis, aspartate => ectoine (M00033)
Pentose phosphate pathway (Pentose phosphate cycle) (M00004)
Pentose phosphate pathway, oxidative phase, glucose-6P => ribulose-5P (M00006)
Pentose phosphate pathway, non-oxidative phase, fructose-6P => ribose-5P (M00007)
Entner-Doudoroff pathway, glucose-6P => glyceraldehyde-3P + pyruvate (M00008)
Assimilatory sulfate reduction, sulfate => H2S (M00176)
Trans-cinnamate degradation, trans-cinnamate => acetyl-CoA (M00545)
Dissimilatory nitrate reduction, nitrate => ammonia (M00530)
Phosphate acetyltransferase-acetate kinase pathway, acetyl-CoA => acetate (M00579)
Methylcitrate cycle (M00982)

## Related pathways
Glycolysis / Gluconeogenesis; Citrate cycle (TCA cycle); Pentose phosphate pathway; Fructose and mannose metabolism; Ascorbate and aldarate metabolism; Purine metabolism; Caffeine metabolism; Glycine, serine and threonine metabolism; Lysine biosynthesis; Lysine degradation; Tyrosine metabolism; Phenylalanine metabolism; Chlorocyclohexane and chlorobenzene degradation; Benzoate degradation; Fluorobenzoate degradation; Phosphonate and phosphinate metabolism; Inositol phosphate metabolism; Pyruvate metabolism; Dioxin degradation; Xylene degradation; Toluene degradation; Chloroalkane and chloroalkene degradation; Naphthalene degradation; Aminobenzoate degradation; Glyoxylate and dicarboxylate metabolism; Nitrotoluene degradation; Styrene degradation; Methane metabolism; Carbon fixation by Calvin cycle; Other carbon fixation pathways; Vitamin B6 metabolism; Nicotinate and nicotinamide metabolism; Atrazine degradation; Limonene degradation; Pinene, camphor and geraniol degradation; Nitrogen metabolism; Sulfur metabolism; Caprolactam degradation; Steroid degradation
